One subsystem of AGORA2 Blautia torques ERR1022325, a genome-scale metabolic model of Blautia torques ERR1022325, version 2.01: 10 reactions and 10 genes.

1. ATP phosphoribosyltransferase, EC 2.4.2.17
   ATP + 5-Phospho-alpha-D-ribose 1-diphosphate => Diphosphate + 1-(5-Phosphoribosyl)-ATP  (cytosol)
   Genes: ERR1022325.contigs.RAST.CDS.2264 or (ERR1022325.contigs.RAST.CDS.2263 and unknown gene)

2. phosphoribosyl-ATP pyrophosphatase, EC 3.6.1.31
   H2O + 1-(5-Phosphoribosyl)-ATP => H+ + Diphosphate + 1-(5-Phosphoribosyl)-AMP  (cytosol)
   Genes: ERR1022325.contigs.RAST.CDS.2267 and ERR1022325.contigs.RAST.CDS.2267

3. phosphoribosyl-AMP cyclohydrolase, EC 3.5.4.19
   H2O + 1-(5-Phosphoribosyl)-AMP => 1-(5-Phosphoribosyl)-5-[(5-phosphoribosylamino)methylideneamino]imidazole-4-carboxamide  (cytosol)
   Genes: ERR1022325.contigs.RAST.CDS.2267 and ERR1022325.contigs.RAST.CDS.2267

4. 1-(5-phosphoribosyl)-5-[(5-phosphoribosylamino)methylideneamino)imidazole-4-carboxamide isomerase, EC 5.3.1.16
   1-(5-Phosphoribosyl)-5-[(5-phosphoribosylamino)methylideneamino]imidazole-4-carboxamide <=> 5-[(5-phospho-1-deoxyribulos-1-ylamino)methylideneamino]-1-(5-phosphoribosyl)imidazole-4-carboxamide  (cytosol)
   Genes: ERR1022325.contigs.RAST.CDS.2267 or ERR1022325.contigs.RAST.CDS.646

5. Imidazole-glycerol-3-phosphate synthase, EC 2.4.2.-
   L-glutamine + 5-[(5-phospho-1-deoxyribulos-1-ylamino)methylideneamino]-1-(5-phosphoribosyl)imidazole-4-carboxamide => 5-Amino-1-(5-Phospho-D-ribosyl)imidazole-4-carboxamide + D-erythro-1-(Imidazol-4-yl)glycerol 3-phosphate + L-glutamate + H+  (cytosol)
   Genes: ERR1022325.contigs.RAST.CDS.310 and ERR1022325.contigs.RAST.CDS.309

6. imidazoleglycerol-phosphate dehydratase, EC 4.2.1.19
   D-erythro-1-(Imidazol-4-yl)glycerol 3-phosphate => H2O + 3-(Imidazol-4-yl)-2-oxopropyl phosphate  (cytosol)
   Genes: ERR1022325.contigs.RAST.CDS.2266

7. Histidinol-phosphate aminotransferase (EC 2.6.1.9)
   2-Oxoglutarate + L-Histidinol phosphate <=> L-glutamate + 3-(Imidazol-4-yl)-2-oxopropyl phosphate  (cytosol)
   Genes: unknown gene and ERR1022325.contigs.RAST.CDS.1368

8. histidinol-phosphatase, EC 3.1.3.15
   H2O + L-Histidinol phosphate => L-Histidinol + phosphate  (cytosol)
   Genes: ERR1022325.contigs.RAST.CDS.1275

9. L-histidinol:NAD+ oxidoreductase
   L-Histidinol + NAD+ <=> H+ + L-Histidinal + NADH  (cytosol)
   Genes: ERR1022325.contigs.RAST.CDS.2265

10. L-histidinal:NAD+ oxidoreductase
   H2O + L-Histidinal + NAD+ => 2 H+ + L-histidine + NADH  (cytosol)
   Genes: ERR1022325.contigs.RAST.CDS.2265

Subsystem: Histidine metabolism